Biosynthesis of nucleotide sugars - Celerinatantimonas diazotrophica
KEGG pathway cdiz01250
Organism: Celerinatantimonas diazotrophica (Prokaryotes > Bacteria > other Gammaproteobacteria > Celerinatantimonas)
Genes are placed on KEGG's reference pathway by orthology. The organism may not use every step.
Class: Pathway map

[UDP-MurNAc biosynthesis, Fru-6P => UDP-MurNAc (module M00995, complete in this genome)]
1. D-Fructose 6-phosphate => D-Glucosamine 6-phosphate. L-Glutamine + D-Fructose 6-phosphate <=> L-Glutamate + D-Glucosamine 6-phosphate (R00768, EC 2.6.1.16). Catalysed by glutamine---fructose-6-phosphate transaminase (isomerizing): glmS (CEDIAZO_00107).
2. D-Glucosamine 6-phosphate => alpha-D-Glucosamine 1-phosphate. alpha-D-Glucosamine 1-phosphate <=> D-Glucosamine 6-phosphate (R02060, EC 5.4.2.10). Catalysed by phosphoglucosamine mutase: glmM (CEDIAZO_02685).
3. alpha-D-Glucosamine 1-phosphate => N-Acetyl-alpha-D-glucosamine 1-phosphate. Acetyl-CoA + alpha-D-Glucosamine 1-phosphate <=> CoA + N-Acetyl-alpha-D-glucosamine 1-phosphate (R05332, EC 2.3.1.157). Catalysed by bifunctional UDP-N-acetylglucosamine pyrophosphorylase / glucosamine-1-phosphate N-acetyltransferase: glmU (CEDIAZO_00104).
4. N-Acetyl-alpha-D-glucosamine 1-phosphate => UDP-N-acetyl-alpha-D-glucosamine. UTP + N-Acetyl-alpha-D-glucosamine 1-phosphate <=> Diphosphate + UDP-N-acetyl-alpha-D-glucosamine (R00416, EC 2.7.7.23). Catalysed by bifunctional UDP-N-acetylglucosamine pyrophosphorylase / glucosamine-1-phosphate N-acetyltransferase: glmU.
5. UDP-N-acetyl-alpha-D-glucosamine => UDP-N-acetyl-3-(1-carboxyvinyl)-D-glucosamine. Phosphoenolpyruvate + UDP-N-acetyl-alpha-D-glucosamine <=> UDP-N-acetyl-3-(1-carboxyvinyl)-D-glucosamine + Orthophosphate (R00660, EC 2.5.1.7). Catalysed by UDP-N-acetylglucosamine 1-carboxyvinyltransferase: murA (CEDIAZO_00724).
6. UDP-N-acetyl-3-(1-carboxyvinyl)-D-glucosamine => UDP-N-acetylmuramate. UDP-N-acetylmuramate + NAD+ <=> UDP-N-acetyl-3-(1-carboxyvinyl)-D-glucosamine + NADH + H+ (R03191, EC 1.3.1.98). Catalysed by UDP-N-acetylmuramate dehydrogenase: murB (CEDIAZO_03482). Alternatively: UDP-N-acetylmuramate + NADP+ <=> UDP-N-acetyl-3-(1-carboxyvinyl)-D-glucosamine + NADPH + H+ (R03192, EC 1.3.1.98). Catalysed by UDP-N-acetylmuramate dehydrogenase: murB.

[ADP-LDmanHep biosynthesis, sedoheptulose-7P => ADP-LDmanHep (module M00064, complete in this genome)]
1. Sedoheptulose 7-phosphate <=> D-glycero-beta-D-manno-Heptose 7-phosphate (R05645, EC 5.3.1.28). Catalysed by D-sedoheptulose 7-phosphate isomerase: gmhA (CEDIAZO_02528).
2. D-glycero-beta-D-manno-Heptose 7-phosphate => D-glycero-beta-D-manno-Heptose 1,7-bisphosphate. ATP + D-glycero-beta-D-manno-Heptose 7-phosphate <=> ADP + D-glycero-beta-D-manno-Heptose 1,7-bisphosphate (R05646, EC 2.7.1.167). Catalysed by D-beta-D-heptose 7-phosphate kinase / D-beta-D-heptose 1-phosphate adenosyltransferase: hldE (CEDIAZO_00912).
3. D-glycero-beta-D-manno-Heptose 1,7-bisphosphate => D-glycero-beta-D-manno-Heptose 1-phosphate. D-glycero-beta-D-manno-Heptose 1,7-bisphosphate + H2O <=> D-glycero-beta-D-manno-Heptose 1-phosphate + Orthophosphate (R05647, EC 3.1.3.82). Catalysed by D-glycero-D-manno-heptose 1,7-bisphosphate phosphatase: gmhB (CEDIAZO_01219).
4. D-glycero-beta-D-manno-Heptose 1-phosphate => ADP-D-glycero-beta-D-manno-heptose. ATP + D-glycero-beta-D-manno-Heptose 1-phosphate <=> Diphosphate + ADP-D-glycero-beta-D-manno-heptose (R05644, EC 2.7.7.70). Catalysed by D-beta-D-heptose 7-phosphate kinase / D-beta-D-heptose 1-phosphate adenosyltransferase: hldE.
5. ADP-D-glycero-beta-D-manno-heptose <=> ADP-L-glycero-beta-D-manno-heptose (R05176, EC 5.1.3.20). Catalysed by ADP-L-glycero-D-manno-heptose 6-epimerase: hldD (CEDIAZO_00373).

[CMP-KDO biosynthesis, ribulose-5P => CMP-KDO (module M00063, complete in this genome)]
1. D-Ribulose 5-phosphate => D-Arabinose 5-phosphate. D-Arabinose 5-phosphate <=> D-Ribulose 5-phosphate (R01530, EC 5.3.1.13). Catalysed by arabinose-5-phosphate isomerase: kdsD_1 (CEDIAZO_00716).
2. D-Arabinose 5-phosphate => 3-Deoxy-D-manno-octulosonate 8-phosphate. 3-Deoxy-D-manno-octulosonate 8-phosphate + Orthophosphate <=> Phosphoenolpyruvate + D-Arabinose 5-phosphate + H2O (R03254, EC 2.5.1.55). Catalysed by 2-dehydro-3-deoxyphosphooctonate aldolase (KDO 8-P synthase): kdsA_2 (CEDIAZO_01445).
3. 3-Deoxy-D-manno-octulosonate 8-phosphate => 3-Deoxy-D-manno-octulosonate. 3-Deoxy-D-manno-octulosonate 8-phosphate + H2O <=> 3-Deoxy-D-manno-octulosonate + Orthophosphate (R03350, EC 3.1.3.45). Catalysed by 3-deoxy-D-manno-octulosonate 8-phosphate phosphatase (KDO 8-P phosphatase): kdsC (CEDIAZO_00715).
4. 3-Deoxy-D-manno-octulosonate => CMP-3-deoxy-D-manno-octulosonate. CTP + 3-Deoxy-D-manno-octulosonate <=> Diphosphate + CMP-3-deoxy-D-manno-octulosonate (R03351, EC 2.7.7.38). Catalysed by 3-deoxy-manno-octulosonate cytidylyltransferase (CMP-KDO synthetase): kdsB (CEDIAZO_01783).

[dTDP-L-Rha biosynthesis, Glc-1P => dTDP-L-Rha (module M00793, complete in this genome)]
1. D-Glucose 1-phosphate => dTDP-glucose. dTTP + D-Glucose 1-phosphate <=> Diphosphate + dTDP-glucose (R02328, EC 2.7.7.24). Catalysed by glucose-1-phosphate thymidylyltransferase: rffH (CEDIAZO_02899).
2. dTDP-glucose => dTDP-4-oxo-6-deoxy-D-glucose. dTDP-glucose <=> dTDP-4-oxo-6-deoxy-D-glucose + H2O (R06513, EC 4.2.1.46). Catalysed by dTDP-glucose 4,6-dehydratase: rffG (CEDIAZO_02900).
3. dTDP-4-oxo-6-deoxy-D-glucose <=> dTDP-4-dehydro-beta-L-rhamnose (R06514, EC 5.1.3.13). Catalysed by dTDP-4-dehydrorhamnose 3,5-epimerase: rfbC (CEDIAZO_02898).
4. dTDP-4-dehydro-beta-L-rhamnose => dTDP-L-rhamnose. dTDP-L-rhamnose + NADP+ <=> dTDP-4-dehydro-beta-L-rhamnose + NADPH + H+ (R02777, EC 1.1.1.133). Catalysed by dTDP-4-dehydrorhamnose reductase: rmlD (CEDIAZO_02897).

[UDP-Glc biosynthesis, Glc => UDP-Glc (module M00549, complete in this genome)]
1. alpha-D-Glucose => alpha-D-Glucose 6-phosphate. ATP + alpha-D-Glucose <=> ADP + alpha-D-Glucose 6-phosphate (R01786, EC 2.7.1.2). Catalysed by glucokinase: glk (CEDIAZO_01683).
2. alpha-D-Glucose 6-phosphate => D-Glucose 1-phosphate. D-Glucose 1-phosphate <=> alpha-D-Glucose 6-phosphate (R00959, EC 5.4.2.2). Catalysed by phosphoglucomutase: pgm (CEDIAZO_01650).
3. D-Glucose 1-phosphate => UDP-glucose. UTP + D-Glucose 1-phosphate <=> Diphosphate + UDP-glucose (R00289, EC 2.7.7.9). Catalysed by UTP--glucose-1-phosphate uridylyltransferase: gtaB (CEDIAZO_01517).

[UDP-Gal biosynthesis, Gal => UDP-Gal (module M00554, complete in this genome)]
1. alpha-D-Galactose => alpha-D-Galactose 1-phosphate. ATP + alpha-D-Galactose <=> ADP + alpha-D-Galactose 1-phosphate (R01092, EC 2.7.1.6). Catalysed by galactokinase: galK (CEDIAZO_03287).
2. alpha-D-Galactose 1-phosphate => UDP-alpha-D-galactose. UDP-glucose + alpha-D-Galactose 1-phosphate <=> D-Glucose 1-phosphate + UDP-alpha-D-galactose (R00955, EC 2.7.7.12). Catalysed by UDPglucose--hexose-1-phosphate uridylyltransferase: galT (CEDIAZO_03286).

[UDP-GlcA/GalA biosynthesis, UDP-Glc => UDP-GlcA => UDP-GalA (module M00999, complete in this genome)]
1. UDP-glucose => UDP-glucuronate. UDP-glucose + H2O + 2 NAD+ <=> UDP-glucuronate + 2 NADH + 2 H+ (R00286, EC 1.1.1.22). Catalysed by UDPglucose 6-dehydrogenase: ugd (CEDIAZO_02888).
2. UDP-glucuronate <=> UDP-D-galacturonate (R01385, EC 5.1.3.6). Catalysed by UDP-glucuronate 4-epimerase: wbgU (CEDIAZO_00877).

[GDP-DDmanHep biosynthesis, sedoheptulose-7P => GDP-DDmanHep (module M01028, partly present)]
1. Sedoheptulose 7-phosphate <=> D-glycero-alpha-D-manno-Heptose 7-phosphate (R09769, EC 5.3.1.28). Catalysed by D-sedoheptulose 7-phosphate isomerase: gmhA.
2. D-glycero-alpha-D-manno-Heptose 7-phosphate => D-glycero-alpha-D-manno-Heptose 1,7-bisphosphate. Reaction R09770. No gene is listed for this step.
3. D-glycero-alpha-D-manno-Heptose 1,7-bisphosphate => D-glycero-alpha-D-manno-Heptose 1-phosphate. D-glycero-alpha-D-manno-Heptose 1,7-bisphosphate + H2O <=> D-glycero-alpha-D-manno-Heptose 1-phosphate + Orthophosphate (R09771, EC 3.1.3.83). Catalysed by D-glycero-D-manno-heptose 1,7-bisphosphate phosphatase: gmhB.
4. D-glycero-alpha-D-manno-Heptose 1-phosphate => GDP-D-glycero-alpha-D-manno-heptose. Reaction R09772. No gene is listed for this step.

[Further reactions]
* UDP-N-acetyl-alpha-D-glucosamine => UDP-2-acetamido-2,6-dideoxy-beta-L-arabino-hexos-4-ulose. UDP-N-acetyl-alpha-D-glucosamine <=> UDP-2-acetamido-2,6-dideoxy-beta-L-arabino-hexos-4-ulose + H2O (R09697, EC 4.2.1.115). Catalysed by UDP-N-acetylglucosamine 4,6-dehydratase: pseB (CEDIAZO_01283).
* Pseudaminic acid => CMP-pseudaminic acid. Pseudaminic acid + CTP <=> CMP-pseudaminic acid + Diphosphate (R09843, EC 2.7.7.81). Catalysed by pseudaminic acid cytidylyltransferase: neuA (CEDIAZO_00255).
* D-Fructose 6-phosphate <=> D-Mannose 6-phosphate. D-Mannose 6-phosphate <=> D-Fructose 6-phosphate (R00772, EC 5.3.1.8). Catalysed by mannose-6-phosphate isomerase: manA (CEDIAZO_03514).
* 1,6-Anhydro-N-acetyl-beta-muramate => N-Acetylmuramic acid 6-phosphate. ATP + 1,6-Anhydro-N-acetyl-beta-muramate + H2O <=> ADP + N-Acetylmuramic acid 6-phosphate (R12755, EC 2.7.1.170). Catalysed by anhydro-N-acetylmuramic acid kinase: anmK (CEDIAZO_00960).
* UDP-glucose <=> UDP-alpha-D-galactose (R00291, EC 5.1.3.2). Catalysed by UDP-glucose 4-epimerase: galE (CEDIAZO_03285).
* D-Glucose 1-phosphate => ADP-glucose. ATP + D-Glucose 1-phosphate <=> Diphosphate + ADP-glucose (R00948, EC 2.7.7.27). Catalysed by glucose-1-phosphate adenylyltransferase: glgC_1 (CEDIAZO_00015), glgC_2 (CEDIAZO_01503).
* alpha-D-Glucose 6-phosphate <=> D-Fructose 6-phosphate (R13199, EC 5.3.1.9). Catalysed by glucose-6-phosphate isomerase: pgi (CEDIAZO_00232).
* D-Fructose => D-Fructose 6-phosphate. ATP + D-Fructose <=> ADP + D-Fructose 6-phosphate (R00760, EC 2.7.1.4). Catalysed by fructokinase: scrK (CEDIAZO_01963).

[Modules complete in this genome]
* CMP-KDO biosynthesis, ribulose-5P => CMP-KDO (M00063)
* ADP-LDmanHep biosynthesis, sedoheptulose-7P => ADP-LDmanHep (M00064)
* UDP-Glc biosynthesis, Glc => UDP-Glc (M00549)
* UDP-Gal biosynthesis, Gal => UDP-Gal (M00554)
* dTDP-L-Rha biosynthesis, Glc-1P => dTDP-L-Rha (M00793)
* UDP-GlcNAc biosynthesis, prokaryotes, Fru-6P => UDP-GlcNAc (M00909)
* UDP-MurNAc biosynthesis, Fru-6P => UDP-MurNAc (M00995)
* UDP-GlcA/GalA biosynthesis, UDP-Glc => UDP-GlcA => UDP-GalA (M00999)
